One subsystem of AGORA2 Collinsella sp 4 8 47FAA, a genome-scale metabolic model of Collinsella sp 4 8 47FAA, version 2.01: 11 reactions and 9 genes.

reaction | equation | compartment | EC | gene rule | PMID
adenylsuccinate lyase | N6-(1,2-Dicarboxyethyl)-AMP <-> AMP + Fumarate | cytosol | 4.3.2.2 | HMPREF9463_RS00045 | -
adenylosuccinate lyase | (S)-2-[5-Amino-1-(5-phospho-D-ribosyl)imidazole-4-carboxamido]succinate <-> 5-Amino-1-(5-Phospho-D-ribosyl)imidazole-4-carboxamide + Fumarate | cytosol | 4.3.2.2 | HMPREF9463_RS00045 | -
Phosphoribosylaminoimidazolecarboxamide Formyltransferase | 10-Formyltetrahydrofolate + 5-Amino-1-(5-Phospho-D-ribosyl)imidazole-4-carboxamide <-> 5-Formamido-1-(5-phospho-D-ribosyl)imidazole-4-carboxamide + 5,6,7,8-Tetrahydrofolate | cytosol | 2.1.2.3 | HMPREF9463_RS05880 and HMPREF9463_RS05880 | -
IMP Cyclohydrolase | H2O + IMP <-> 5-Formamido-1-(5-phospho-D-ribosyl)imidazole-4-carboxamide | cytosol | 2.1.2.3, 3.5.4.10 | HMPREF9463_RS05880 and HMPREF9463_RS05880 | -
Glutamine Phosphoribosyldiphosphate Amidotransferase | L-glutamine + H2O + 5-Phospho-alpha-D-ribose 1-diphosphate -> L-glutamate + Diphosphate + 5-Phospho-beta-D-ribosylamine | cytosol | 2.4.2.14 | HMPREF9463_RS00310 | -
phosphoribosylglycinamide synthetase | ATP + Glycine + 5-Phospho-beta-D-ribosylamine -> ADP + N1-(5-Phospho-D-ribosyl)glycinamide + H+ + phosphate | cytosol | 6.3.4.13 | HMPREF9463_RS00260 | -
phosphoribosylglycinamide formyltransferase, irreversible | 10-Formyltetrahydrofolate + N1-(5-Phospho-D-ribosyl)glycinamide -> N2-Formyl-N1-(5-phospho-D-ribosyl)glycinamide + H+ + 5,6,7,8-Tetrahydrofolate | cytosol | 2.1.2.2 | HMPREF9463_RS00320 | -
Phosphoribosylformylglycinamidine Synthase | ATP + N2-Formyl-N1-(5-phospho-D-ribosyl)glycinamide + L-glutamine + H2O -> ADP + 2-(Formamido)-N1-(5-phospho-D-ribosyl)acetamidine + L-glutamate + H+ + phosphate | cytosol | 6.3.5.3 | unknown gene and HMPREF9463_RS03235 and HMPREF9463_RS03235 | -
phosphoribosylaminoimidazole synthase | ATP + 2-(Formamido)-N1-(5-phospho-D-ribosyl)acetamidine -> ADP + 5-amino-1-(5-phospho-D-ribosyl)imidazole + 2 H+ + phosphate | cytosol | 6.3.3.1 | HMPREF9463_RS00315 | -
Phosphoribosylaminoimidazole carboxylase | 5-amino-1-(5-phospho-D-ribosyl)imidazole + ATP + Bicarbonate -> 5-amino-1-(5-phospho-D-ribosyl)imidazole-4-carboxylate + ADP + H+ + phosphate | cytosol | 4.1.1.21 | HMPREF9463_RS00290 and unknown gene | -
phosphoribosylaminoimidazolesuccinocarboxamide synthase | 5-amino-1-(5-phospho-D-ribosyl)imidazole-4-carboxylate + L-aspartate + ATP -> (S)-2-[5-Amino-1-(5-phospho-D-ribosyl)imidazole-4-carboxamido]succinate + ADP + H+ + phosphate | cytosol | 6.3.2.6 | HMPREF9463_RS00020 | -

Subsystem: Purine synthesis